AGORA2 Salmonella enterica subsp enterica serovar Heidelberg str 41566: Glycerophospholipid metabolism (part 2 of 2)
Organism: Salmonella enterica subsp enterica serovar Heidelberg str 41566
203 reactions and 65 genes.

- 1-isotetradecanoyl-sn-glycerol 3-phosphate (12-methyl-tridecanoyl, iso-C14) + fa1coa,Iso-C14:0 CoA Isotetradecanoyl-CoA => Coenzyme A + proton + 1,2-diisotetradecanoyl-sn-glycerol 3-phosphate (12-methyl-tridecanoyl, iso-C14) in the cytosol. isotetradecanoyl-1-acylglycerol-3-phosphate O-acyltransferase (EC 2.3.1.51), encoded by SEEH1566_RS27020.
- CTP + proton + 1,2-diisotetradecanoyl-sn-glycerol 3-phosphate (12-methyl-tridecanoyl, iso-C14) => CDP-1,2-diisotetradecanoylglycerol (12-methyl-tridecanoyl, iso-C14) + Diphosphate in the cytosol. isotetradecanoyl-phosphatidate cytidylyltransferase (EC 2.7.7.41), encoded by WP_000922422.1 or SEEH1566_RS35270.
- CDP-1,2-diisotetradecanoylglycerol (12-methyl-tridecanoyl, iso-C14) + Glycerol 3-phosphate => CMP + proton + Phosphatidylglycerophosphate (12-methyltridecanoyl, iso-C14) in the cytosol. isotetradecanoyl-CDPdiacylglycerolsn-glycerol-3-phosphate 3-phosphatidyltransferase (EC 2.7.8.5), encoded by WP_001160192.1 or SEEH1566_RS28500.
- Water + Phosphatidylglycerophosphate (12-methyltridecanoyl, iso-C14) => Phosphatidylglycerol (12-methyltridecanoyl, iso-C14) + hydrogenphosphate in the cytosol. isotetradecanoyl-Phosphatidylglycerophosphate phosphohydrolase (EC 3.1.3.27), encoded by (SEEH1566_RS31630 or WP_000154063.1) or (WP_000948651.1 or SEEH1566_RS39735).
- CDP-1,2-diisotetradecanoylglycerol (12-methyl-tridecanoyl, iso-C14) + L-serine => CMP + proton + Phosphatidylserine (12-methyl-tridecanoyl, iso-C14) in the cytosol. isotetradecanoyl-CDPdiacylglycerol-serine O-phosphatidyltransferase (EC 2.7.8.8), encoded by SEEH1566_RS30165.
- proton + Phosphatidylserine (12-methyl-tridecanoyl, iso-C14) => Carbon dioxide + Phosphatidylethanolamine (12-methyl-tridecanoyl, iso-C14) in the cytosol. isotetradecanoyl-phosphatidylserine decarboxylase (EC 4.1.1.65), encoded by SEEH1566_RS45170.
- Glycerol 3-phosphate + proton + fa3coa,Iso-C15:0 CoA Isopentadecanoyl-CoA => 1-isopentadecanoyl-sn-glycerol 3-phosphate (13-methyl-tetradecanoyl, iso-C15) + Coenzyme A in the cytosol. isopentadecanoyl-glycerol-3-phosphate O-acyltransferase (EC 2.3.1.15), encoded by (SEEH1566_RS30455 or WP_001272784.1) or (SEEH1566_RS27190 and SEEH1566_RS37110).
- 1-isopentadecanoyl-sn-glycerol 3-phosphate (13-methyl-tetradecanoyl, iso-C15) + fa3coa,Iso-C15:0 CoA Isopentadecanoyl-CoA => Coenzyme A + proton + 1,2-diisopentadecanoyl-sn-glycerol 3-phosphate (13-methyl-tetradecanoyl, iso-C15) in the cytosol. isopentadecanoyl-1-acylglycerol-3-phosphate O-acyltransferase (EC 2.3.1.51), encoded by SEEH1566_RS27020.
- CTP + proton + 1,2-diisopentadecanoyl-sn-glycerol 3-phosphate (13-methyl-tetradecanoyl, iso-C15) => CDP-1,2-diisopentadecanoylglycerol (13-methyl-tetradecanoyl, iso-C15) + Diphosphate in the cytosol. isopentadecanoyl-phosphatidate cytidylyltransferase (EC 2.7.7.41), encoded by SEEH1566_RS35270 or WP_000922422.1.
- CDP-1,2-diisopentadecanoylglycerol (13-methyl-tetradecanoyl, iso-C15) + Glycerol 3-phosphate => CMP + proton + Phosphatidylglycerophosphate (13-methyltetradecanoyl, iso-C15) in the cytosol. isopentadecanoyl-CDPdiacylglycerolsn-glycerol-3-phosphate 3-phosphatidyltransferase (EC 2.7.8.5), encoded by WP_001160192.1 or SEEH1566_RS28500.
- Water + Phosphatidylglycerophosphate (13-methyltetradecanoyl, iso-C15) => Phosphatidylglycerol (13-methyltetradecanoyl, iso-C15) + hydrogenphosphate in the cytosol. isopentadecanoyl-Phosphatidylglycerophosphate phosphohydrolase (EC 3.1.3.27), encoded by (WP_000154063.1 or SEEH1566_RS31630) or (WP_000948651.1 or SEEH1566_RS39735).
- CDP-1,2-diisopentadecanoylglycerol (13-methyl-tetradecanoyl, iso-C15) + L-serine => CMP + proton + Phosphatidylserine (13-methyl-tetradecanoyl, iso-C15) in the cytosol. isopentadecanoyl-CDPdiacylglycerol-serine O-phosphatidyltransferase (EC 2.7.8.8), encoded by SEEH1566_RS30165.
- proton + Phosphatidylserine (13-methyl-tetradecanoyl, iso-C15) => Carbon dioxide + Phosphatidylethanolamine (13-methyl-tetradecanoyl, iso-C15) in the cytosol. isopentadecanoyl-phosphatidylserine decarboxylase (EC 4.1.1.65), encoded by SEEH1566_RS45170.
- Glycerol 3-phosphate + proton + fa6coa,Iso-C16:0 CoA Isohexadecanoyl-CoA => 1-isohexadecanoyl-sn-glycerol 3-phosphate (14-methyl-pentadecanoyl, iso-C16) + Coenzyme A in the cytosol. isohexadecanoyl-glycerol-3-phosphate O-acyltransferase (EC 2.3.1.15), encoded by (WP_001272784.1 or SEEH1566_RS30455) or (SEEH1566_RS27190 and SEEH1566_RS37110).
- 1-isohexadecanoyl-sn-glycerol 3-phosphate (14-methyl-pentadecanoyl, iso-C16) + fa6coa,Iso-C16:0 CoA Isohexadecanoyl-CoA => Coenzyme A + proton + 1,2-diisohexadecanoyl-sn-glycerol 3-phosphate (14-methyl-pentadecanoyl, iso-C16) in the cytosol. isohexadecanoyl-1-acylglycerol-3-phosphate O-acyltransferase (EC 2.3.1.51), encoded by SEEH1566_RS27020.
- CTP + proton + 1,2-diisohexadecanoyl-sn-glycerol 3-phosphate (14-methyl-pentadecanoyl, iso-C16) => CDP-1,2-diisohexadecanoylglycerol (14-methyl-pentadecanoyl, iso-C16) + Diphosphate in the cytosol. isohexadecanoyl-phosphatidate cytidylyltransferase (EC 2.7.7.41), encoded by SEEH1566_RS35270 or WP_000922422.1.
- CDP-1,2-diisohexadecanoylglycerol (14-methyl-pentadecanoyl, iso-C16) + Glycerol 3-phosphate => CMP + proton + Phosphatidylglycerophosphate (14-methylpentadecanoyl, iso-C16) in the cytosol. isohexadecanoyl-CDPdiacylglycerolsn-glycerol-3-phosphate 3-phosphatidyltransferase (EC 2.7.8.5), encoded by SEEH1566_RS28500 or WP_001160192.1.
- Water + Phosphatidylglycerophosphate (14-methylpentadecanoyl, iso-C16) => Phosphatidylglycerol (14-methylpentadecanoyl, iso-C16) + hydrogenphosphate in the cytosol. isohexadecanoyl-Phosphatidylglycerophosphate phosphohydrolase (EC 3.1.3.27), encoded by (SEEH1566_RS31630 or WP_000154063.1) or (WP_000948651.1 or SEEH1566_RS39735).
- CDP-1,2-diisohexadecanoylglycerol (14-methyl-pentadecanoyl, iso-C16) + L-serine => CMP + proton + Phosphatidylserine (14-methyl-pentadecanoyl, iso-C16) in the cytosol. isohexadecanoyl-CDPdiacylglycerol-serine O-phosphatidyltransferase (EC 2.7.8.8), encoded by SEEH1566_RS30165.
- proton + Phosphatidylserine (14-methyl-pentadecanoyl, iso-C16) => Carbon dioxide + Phosphatidylethanolamine (14-methyl-pentadecanoyl, iso-C16) in the cytosol. isohexadecanoyl-phosphatidylserine decarboxylase (EC 4.1.1.65), encoded by SEEH1566_RS45170.
- Glycerol 3-phosphate + fa11coa, Iso-C17:0 CoA Isoheptadecanoyl-CoA => 1-isoheptadecanoyl-sn-glycerol 3-phosphate (15-methyl-hexadecanoyl, iso-C17) + Coenzyme A in the cytosol. isoheptadecanoyl-glycerol-3-phosphate O-acyltransferase (EC 2.3.1.15), encoded by (WP_001272784.1 or SEEH1566_RS30455) or (SEEH1566_RS27190 and SEEH1566_RS37110).
- 1-isoheptadecanoyl-sn-glycerol 3-phosphate (15-methyl-hexadecanoyl, iso-C17) + fa11coa, Iso-C17:0 CoA Isoheptadecanoyl-CoA => Coenzyme A + 1,2-diisoheptadecanoyl-sn-glycerol 3-phosphate (15-methyl-hexadecanoyl, iso-C17) in the cytosol. isoheptadecanoyl-1-acylglycerol-3-phosphate O-acyltransferase (EC 2.3.1.51), encoded by SEEH1566_RS27020.
- CTP + proton + 1,2-diisoheptadecanoyl-sn-glycerol 3-phosphate (15-methyl-hexadecanoyl, iso-C17) => CDP-1,2-diisoheptadecanoylglycerol (15-methyl-hexadecanoyl, iso-C17) + Diphosphate in the cytosol. isoheptadecanoyl-phosphatidate cytidylyltransferase (EC 2.7.7.41), encoded by SEEH1566_RS35270 or WP_000922422.1.
- CDP-1,2-diisoheptadecanoylglycerol (15-methyl-hexadecanoyl, iso-C17) + Glycerol 3-phosphate => CMP + proton + Phosphatidylglycerophosphate (15-methyl-hexadecanoyl, iso-C17) in the cytosol. isoheptadecanoyl-CDPdiacylglycerolsn-glycerol-3-phosphate 3-phosphatidyltransferase (EC 2.7.8.5), encoded by WP_001160192.1 or SEEH1566_RS28500.
- Water + Phosphatidylglycerophosphate (15-methyl-hexadecanoyl, iso-C17) => Phosphatidylglycerol (15-methyl-hexadecanoyl, iso-C17) + hydrogenphosphate in the cytosol. isoheptadecanoyl-Phosphatidylglycerophosphate phosphohydrolase (EC 3.1.3.27), encoded by (SEEH1566_RS31630 or WP_000154063.1) or (SEEH1566_RS39735 or WP_000948651.1).
- CDP-1,2-diisoheptadecanoylglycerol (15-methyl-hexadecanoyl, iso-C17) + L-serine => CMP + proton + Phosphatidylserine (15-methyl-hexadecanoyl, iso-C17) in the cytosol. isoheptadecanoyl-CDPdiacylglycerol-serine O-phosphatidyltransferase (EC 2.7.8.8), encoded by SEEH1566_RS30165.
- proton + Phosphatidylserine (15-methyl-hexadecanoyl, iso-C17) => Carbon dioxide + Phosphatidylethanolamine (15-methyl-hexadecanoyl, iso-C17) in the cytosol. isoheptadecanoyl-phosphatidylserine decarboxylase (EC 4.1.1.65), encoded by SEEH1566_RS45170.
- Glycerol 3-phosphate + Nicotinamide adenine dinucleotide <=> Dihydroxyacetone phosphate + proton + Nicotinamide adenine dinucleotide - reduced in the cytosol. Glycerol-3-Phosphate Dehydrogenase (NAD) (EC 1.1.1.94), encoded by SEEH1566_RS34420 or SEEH1566_RS34420.
- Dihydroxyacetone phosphate + Water => glycerone + hydrogenphosphate in the cytosol. Alkaline Phosphatase (EC 3.1.3.1), encoded by WP_000985539.1 or WP_000217908.1.
- Acyl coenzyme A + Dihydroxyacetone phosphate <=> 1-acylglycerone 3-phosphate(2-) + Coenzyme A + proton in the cytosol. Acyl-CoA:glycerone-phosphate O-acyltransferase, encoded by SEEH1566_RS30195 or WP_001122767.1.
- Glycerol 3-phosphate + Nicotinamide adenine dinucleotide phosphate => Dihydroxyacetone phosphate + proton + Nicotinamide adenine dinucleotide phosphate - reduced in the cytosol. glycerol-3-phosphate dehydrogenase (NADP) (EC 1.1.1.94), encoded by SEEH1566_RS34420 or SEEH1566_RS34420.
- Glycerol 3-phosphate + Ubiquinone-8 => Dihydroxyacetone phosphate + Ubiquinol-8 in the cytosol. glycerol-3-phosphate dehydrogenase (ubiquinone-8) (EC 1.1.99.5), encoded by WP_000448179.1.
- Glycerol 3-phosphate + Menaquinone 8 => Dihydroxyacetone phosphate + Menaquinol 8 in the cytosol. glycerol-3-phosphate dehydrogenase (menaquinone-8) (EC 1.1.99.5), encoded by SEEH1566_RS33565 or (SEEH1566_RS47600 and (WP_000667146.1 or SEEH1566_RS47605)).
- 2-Demethylmenaquinone 8 + Glycerol 3-phosphate => 2-Demethylmenaquinol 8 + Dihydroxyacetone phosphate in the cytosol. glycerol-3-phosphate dehydrogenase (demethylmenaquinone-8) (EC 1.1.99.5), encoded by SEEH1566_RS33565 or ((SEEH1566_RS47605 or WP_000667146.1) and SEEH1566_RS47600).
- Flavin adenine dinucleotide oxidized + Glycerol 3-phosphate => Dihydroxyacetone phosphate + Flavin adenine dinucleotide reduced in the cytosol. glycerol 3 phosphate dehydrogenase FAD irreversible, encoded by (SEEH1566_RS47605 or WP_000667146.1) or SEEH1566_RS33565 or SEEH1566_RS47600 or WP_000448179.1.
- CDP-1,2-ditetradecanoylglycerol + L-serine => CMP + proton + phosphatidylserine (ditetradecanoyl, n-C14:0) in the cytosol. Phosphatidylserine syntase (n-C14:0) (EC 2.7.8.8), encoded by SEEH1566_RS30165.
- proton + phosphatidylserine (ditetradecanoyl, n-C14:0) => Carbon dioxide + phosphatidylethanolamine (ditetradecanoyl, n-C14:0) in the cytosol. Phosphatidylserine decarboxylase (n-C14:0) (EC 4.1.1.65), encoded by SEEH1566_RS45170.
- N-Acyl-L-amino acid + Water <=> R total + proton + L-2-Amino acid in the cytosol. N-Acyl-L-amino-acid amidohydrolase, encoded by WP_001277825.1.
- ATP + Coenzyme A + Pimelate => AMP + Pimeloyl-CoA + Diphosphate in the cytosol. 6-carboxyhexanoate-CoA ligase (EC 6.2.1.14), no gene assigned.
- 1,2-Diacyl-sn-glycerol (didodecanoyl, n-C12:0) + ATP => ADP + proton + 1,2-didodecanoyl-sn-glycerol 3-phosphate in the cytosol. diacylglycerol kinase (n-C12:0) (EC 2.7.1.107), encoded by WP_000002900.1 or SEEH1566_RS30460.
- 1,2-Diacyl-sn-glycerol (ditetradecanoyl, n-C14:0) + ATP => ADP + proton + 1,2-ditetradecanoyl-sn-glycerol 3-phosphate in the cytosol. diacylglycerol kinase (n-C14:0) (EC 2.7.1.107), encoded by WP_000002900.1 or SEEH1566_RS30460.
- 1,2-Diacyl-sn-glycerol (ditetradec-7-enoyl, n-C14:1) + ATP => ADP + proton + 1,2-ditetradec-7-enoyl-sn-glycerol 3-phosphate in the cytosol. diacylglycerol kinase (n-C14:1) (EC 2.7.1.107), encoded by WP_000002900.1 or SEEH1566_RS30460.
- 1,2-Diacyl-sn-glycerol (dihexadecanoyl, n-C16:0) + ATP => ADP + proton + 1,2-dihexadecanoyl-sn-glycerol 3-phosphate in the cytosol. diacylglycerol kinase (n-C16:0) (EC 2.7.1.107), encoded by SEEH1566_RS30460 or WP_000002900.1.
- 1,2-Diacyl-sn-glycerol (dihexadec-9-enoyl, n-C16:1) + ATP => ADP + proton + 1,2-dihexadec-9-enoyl-sn-glycerol 3-phosphate in the cytosol. diacylglycerol kinase (n-C16:1) (EC 2.7.1.107), encoded by WP_000002900.1 or SEEH1566_RS30460.
- 1,2-Diacyl-sn-glycerol (dioctadecanoyl, n-C18:0) + ATP => ADP + proton + 1,2-dioctadecanoyl-sn-glycerol 3-phosphate in the cytosol. diacylglycerol kinase (n-C18:0) (EC 2.7.1.107), encoded by WP_000002900.1 or SEEH1566_RS30460.
- 1,2-Diacyl-sn-glycerol (dioctadec-11-enoyl, n-C18:1) + ATP => ADP + proton + 1,2-dioctadec-11-enoyl-sn-glycerol 3-phosphate in the cytosol. diacylglycerol kinase (n-C18:1) (EC 2.7.1.107), encoded by WP_000002900.1 or SEEH1566_RS30460.
- (2-Aminoethyl)phosphonate + CTP + proton => CMP-2-aminoethylphosphonate + Diphosphate in the cytosol. Ethanolamine-Phosphate Cytidylyltransferase (EC 2.7.7.14), encoded by SEEH1566_RS46315.
- sn-Glycero-3-phosphocholine + Water => Choline + Glycerol 3-phosphate + proton in the cytosol. Glycerophosphodiester Phosphodiesterase (Glycerophosphocholine) (EC 3.1.4.2, 3.1.4.46), encoded by (WP_000073543.1 or WP_000858952.1 or SEEH1566_RS33695) or SEEH1566_RS47590.
- Choline + Nicotinamide adenine dinucleotide phosphate <=> betaine aldehyde + proton + Nicotinamide adenine dinucleotide phosphate - reduced in the cytosol. Choline dehydrogenase (NADP), encoded by WP_000864920.1 or SEEH1566_RS42765 or WP_000152574.1 or SEEH1566_RS28020 or SEEH1566_RS39035.
- cholesterol + Phosphatidylcholine => lysophosphatidylcholine + cholesterol ester in the cytosol. Phosphatidylcholine:Sterol O-Acyltransferase (EC 2.3.1.43), encoded by WP_000118955.1 or SEEH1566_RS29530.
- 2-Acyl-Sn-Glycero-3-Phosphocholine <=> lysophosphatidylcholine in the cytosol. Lysolecithin 2,3-acylmutase, encoded by WP_000071169.1 or SEEH1566_RS31355.
- 1,2-Dianteisoheptadecanoyl-sn-glycerol + ATP => ADP + proton + 1,2-dianteisoheptadecanoyl-sn-glycerol 3-phosphate (14-methyl-hexadecanoyl, anteiso-C17) in the cytosol. anteisoheptadecanoyl-Diacylglycerol kinase (EC 2.7.1.107), encoded by WP_000002900.1 or SEEH1566_RS30460.
- 1,2-Dianteisopentadecanoyl-sn-glycerol + ATP => ADP + proton + 1,2-dianteisopentadecanoyl-sn-glycerol 3-phosphate (12-methyl-tetradecanoyl, anteiso-C15) in the cytosol. anteisopentadecanoyl-Diacylglycerol kinase (EC 2.7.1.107), encoded by WP_000002900.1 or SEEH1566_RS30460.
- 1,2-Diisoheptadecanoyl-sn-glycerol + ATP => ADP + proton + 1,2-diisoheptadecanoyl-sn-glycerol 3-phosphate (15-methyl-hexadecanoyl, iso-C17) in the cytosol. isoheptadecanoyl-Diacylglycerol kinase (EC 2.7.1.107), encoded by SEEH1566_RS30460 or WP_000002900.1.
- 1,2-Diisohexadecanoyl-sn-glycerol + ATP => ADP + proton + 1,2-diisohexadecanoyl-sn-glycerol 3-phosphate (14-methyl-pentadecanoyl, iso-C16) in the cytosol. isohexadecanoyl-Diacylglycerol kinase (EC 2.7.1.107), encoded by SEEH1566_RS30460 or WP_000002900.1.
- 1,2-Diisopentadecanoyl-sn-glycerol + ATP => ADP + proton + 1,2-diisopentadecanoyl-sn-glycerol 3-phosphate (13-methyl-tetradecanoyl, iso-C15) in the cytosol. isopentadecanoyl-Diacylglycerol kinase (EC 2.7.1.107), encoded by WP_000002900.1 or SEEH1566_RS30460.
- 1,2-Diisotetradecanoyl-sn-glycerol + ATP => ADP + proton + 1,2-diisotetradecanoyl-sn-glycerol 3-phosphate (12-methyl-tridecanoyl, iso-C14) in the cytosol. isotetradecanoyl-Diacylglycerol kinase (EC 2.7.1.107), encoded by WP_000002900.1 or SEEH1566_RS30460.
- 1-Acyl-sn-glycero-3-phosphoethanolamine (n-C12:0) + Water => laurate + sn-Glycero-3-phosphoethanolamine + proton in the cytosol. Lysophospholipase L1 (2-acylglycerophosphoethanolamine, n-C12:0) (EC 3.1.1.5), encoded by SEEH1566_RS38000 or WP_000487686.1.
- sn-Glycero-3-phosphoethanolamine + Water => Ethanolamine + Glycerol 3-phosphate + proton in the cytosol. Glycerophosphodiester phosphodiesterase (Glycerophosphoethanolamine) (EC 3.1.4.46), encoded by (WP_000073543.1 or WP_000858952.1 or SEEH1566_RS33695) or SEEH1566_RS47590.
- 1-Acyl-sn-glycero-3-phosphoethanolamine (n-C14:0) + Water => sn-Glycero-3-phosphoethanolamine + proton + tetradecanoate (n-C14:0) in the cytosol. Lysophospholipase L1 (2-acylglycerophosphoethanolamine, n-C14:0) (EC 3.1.1.5), encoded by WP_000487686.1 or SEEH1566_RS38000.
- 1-Acyl-sn-glycero-3-phosphoethanolamine (n-C14:1) + Water => sn-Glycero-3-phosphoethanolamine + proton + tetradecenoate (n-C14:1) in the cytosol. Lysophospholipase L1 (2-acylglycerophosphoethanolamine, n-C14:1) (EC 3.1.1.5), encoded by WP_000487686.1 or SEEH1566_RS38000.
- 1-Acyl-sn-glycero-3-phosphoethanolamine (n-C16:0) + Water => sn-Glycero-3-phosphoethanolamine + proton + Hexadecanoate (n-C16:0) in the cytosol. Lysophospholipase L1 (2-acylglycerophosphoethanolamine, n-C16:0) (EC 3.1.1.5), encoded by WP_000487686.1 or SEEH1566_RS38000.
- 1-Acyl-sn-glycero-3-phosphoethanolamine (n-C16:1) + Water => sn-Glycero-3-phosphoethanolamine + proton + Hexadecenoate (n-C16:1) in the cytosol. Lysophospholipase L1 (2-acylglycerophosphoethanolamine, n-C16:1) (EC 3.1.1.5), encoded by SEEH1566_RS38000 or WP_000487686.1.
- 1-Acyl-sn-glycero-3-phosphoethanolamine (n-C18:0) + Water => sn-Glycero-3-phosphoethanolamine + proton + octadecanoate (n-C18:0) in the cytosol. Lysophospholipase L1 (2-acylglycerophosphoethanolamine, n-C18:0) (EC 3.1.1.5), encoded by SEEH1566_RS38000 or WP_000487686.1.
- 1-Acyl-sn-glycero-3-phosphoethanolamine (n-C18:1) + Water => sn-Glycero-3-phosphoethanolamine + proton + octadecenoate (n-C18:1) in the cytosol. Lysophospholipase L1 (2-acylglycerophosphoethanolamine, n-C18:1) (EC 3.1.1.5), encoded by WP_000487686.1 or SEEH1566_RS38000.
- 1-Acyl-sn-glycero-3-phosphoglycerol (n-C12:0) + Water => laurate + Glycerophosphoglycerol + proton in the cytosol. Lysophospholipase L1 (2-acylglycerophosphoglycerol, n-C12:0) (EC 3.1.1.5), encoded by SEEH1566_RS38000 or WP_000487686.1.
- Glycerophosphoglycerol + Water => Glycerol 3-phosphate + Glycerol + proton in the cytosol. Glycerophosphodiester phosphodiesterase (Glycerophosphoglycerol) (EC 3.1.4.46), encoded by (WP_000858952.1 or WP_000073543.1 or SEEH1566_RS33695) or SEEH1566_RS47590.
- 1-Acyl-sn-glycero-3-phosphoglycerol (n-C14:0) + Water => Glycerophosphoglycerol + proton + tetradecanoate (n-C14:0) in the cytosol. Lysophospholipase L1 (2-acylglycerophosphoglycerol, n-C14:0) (EC 3.1.1.5), encoded by SEEH1566_RS38000 or WP_000487686.1.
- 1-Acyl-sn-glycero-3-phosphoglycerol (n-C14:1) + Water => Glycerophosphoglycerol + proton + tetradecenoate (n-C14:1) in the cytosol. Lysophospholipase L1 (2-acylglycerophosphoglycerol, n-C14:1) (EC 3.1.1.5), encoded by SEEH1566_RS38000 or WP_000487686.1.
- 1-Acyl-sn-glycero-3-phosphoglycerol (n-C16:0) + Water => Glycerophosphoglycerol + proton + Hexadecanoate (n-C16:0) in the cytosol. Lysophospholipase L1 (2-acylglycerophosphoglycerol, n-C16:0) (EC 3.1.1.5), encoded by WP_000487686.1 or SEEH1566_RS38000.
- 1-Acyl-sn-glycero-3-phosphoglycerol (n-C16:1) + Water => Glycerophosphoglycerol + proton + Hexadecenoate (n-C16:1) in the cytosol. Lysophospholipase L1 (2-acylglycerophosphoglycerol, n-C16:1) (EC 3.1.1.5), encoded by WP_000487686.1 or SEEH1566_RS38000.
- 1-Acyl-sn-glycero-3-phosphoglycerol (n-C18:0) + Water => Glycerophosphoglycerol + proton + octadecanoate (n-C18:0) in the cytosol. Lysophospholipase L1 (2-acylglycerophosphoglycerol, n-C18:0) (EC 3.1.1.5), encoded by SEEH1566_RS38000 or WP_000487686.1.
- 1-Acyl-sn-glycero-3-phosphoglycerol (n-C18:1) + Water => Glycerophosphoglycerol + proton + octadecenoate (n-C18:1) in the cytosol. Lysophospholipase L1 (2-acylglycerophosphoglycerol, n-C18:1) (EC 3.1.1.5), encoded by WP_000487686.1 or SEEH1566_RS38000.
- 2-dodecanoyl-sn-glycerol 3-phosphate + Water => laurate + Glycerol 3-phosphate + 2 proton in the cytosol. Lysophospholipase L2 (2-acylglycerophosphotidate, n-C12:0) (EC 3.1.1.5), encoded by SEEH1566_RS38000 or WP_000487686.1.
- 2-tetradecanoyl-sn-glycerol 3-phosphate + Water => Glycerol 3-phosphate + 2 proton + tetradecanoate (n-C14:0) in the cytosol. Lysophospholipase L2 (2-acylglycerophosphotidate, n-C14:0) (EC 3.1.1.5), encoded by WP_000487686.1 or SEEH1566_RS38000.
- 2-tetradec-7-enoyl-sn-glycerol 3-phosphate + Water => Glycerol 3-phosphate + 2 proton + tetradecenoate (n-C14:1) in the cytosol. Lysophospholipase L2 (2-acylglycerophosphotidate, n-C14:1) (EC 3.1.1.5), encoded by WP_000487686.1 or SEEH1566_RS38000.
- 2-hexadecanoyl-sn-glycerol 3-phosphate + Water => Glycerol 3-phosphate + 2 proton + Hexadecanoate (n-C16:0) in the cytosol. Lysophospholipase L2 (2-acylglycerophosphotidate, n-C16:0) (EC 3.1.1.5), encoded by SEEH1566_RS38000 or WP_000487686.1.
- 2-hexadec-9-enoyl-sn-glycerol 3-phosphate + Water => Glycerol 3-phosphate + 2 proton + Hexadecenoate (n-C16:1) in the cytosol. Lysophospholipase L2 (2-acylglycerophosphotidate, n-C16:1) (EC 3.1.1.5), encoded by WP_000487686.1 or SEEH1566_RS38000.
- 2-octadecanoyl-sn-glycerol 3-phosphate + Water => Glycerol 3-phosphate + 2 proton + octadecanoate (n-C18:0) in the cytosol. Lysophospholipase L2 (2-acylglycerophosphotidate, n-C18:0) (EC 3.1.1.5), encoded by WP_000487686.1 or SEEH1566_RS38000.
- 2-octadec-11-enoyl-sn-glycerol 3-phosphate + Water => Glycerol 3-phosphate + 2 proton + octadecenoate (n-C18:1) in the cytosol. Lysophospholipase L2 (2-acylglycerophosphotidate, n-C18:1) (EC 3.1.1.5), encoded by WP_000487686.1 or SEEH1566_RS38000.
- 2-Acyl-sn-glycero-3-phosphoethanolamine (n-C12:0) + Water => laurate + sn-Glycero-3-phosphoethanolamine + proton in the cytosol. Lysophospholipase L2 (2-acylglycerophosphoethanolamine, n-C12:0) (EC 3.1.1.5), encoded by SEEH1566_RS38000 or WP_000487686.1.
- 2-Acyl-sn-glycero-3-phosphoethanolamine (n-C14:0) + Water => sn-Glycero-3-phosphoethanolamine + proton + tetradecanoate (n-C14:0) in the cytosol. Lysophospholipase L2 (2-acylglycerophosphoethanolamine, n-C14:0) (EC 3.1.1.5), encoded by WP_000487686.1 or SEEH1566_RS38000.
- 2-Acyl-sn-glycero-3-phosphoethanolamine (n-C14:1) + Water => sn-Glycero-3-phosphoethanolamine + proton + tetradecenoate (n-C14:1) in the cytosol. Lysophospholipase L2 (2-acylglycerophosphoethanolamine, n-C14:1) (EC 3.1.1.5), encoded by WP_000487686.1 or SEEH1566_RS38000.
- 2-Acyl-sn-glycero-3-phosphoethanolamine (n-C16:0) + Water => sn-Glycero-3-phosphoethanolamine + proton + Hexadecanoate (n-C16:0) in the cytosol. Lysophospholipase L2 (2-acylglycerophosphoethanolamine, n-C16:0) (EC 3.1.1.5), encoded by SEEH1566_RS38000 or WP_000487686.1.
- 2-Acyl-sn-glycero-3-phosphoethanolamine (n-C16:1) + Water => sn-Glycero-3-phosphoethanolamine + proton + Hexadecenoate (n-C16:1) in the cytosol. Lysophospholipase L2 (2-acylglycerophosphoethanolamine, n-C16:1) (EC 3.1.1.5), encoded by SEEH1566_RS38000 or WP_000487686.1.
- 2-Acyl-sn-glycero-3-phosphoethanolamine (n-C18:0) + Water => sn-Glycero-3-phosphoethanolamine + proton + octadecanoate (n-C18:0) in the cytosol. Lysophospholipase L2 (2-acylglycerophosphoethanolamine, n-C18:0) (EC 3.1.1.5), encoded by SEEH1566_RS38000 or WP_000487686.1.
- 2-Acyl-sn-glycero-3-phosphoethanolamine (n-C18:1) + Water => sn-Glycero-3-phosphoethanolamine + proton + octadecenoate (n-C18:1) in the cytosol. Lysophospholipase L2 (2-acylglycerophosphoethanolamine, n-C18:1) (EC 3.1.1.5), encoded by SEEH1566_RS38000 or WP_000487686.1.
- 2-Acyl-sn-glycero-3-phosphoglycerol (n-C12:0) + Water => laurate + Glycerophosphoglycerol + proton in the cytosol. Lysophospholipase L2 (2-acylglycerophosphoglycerol, n-C12:0) (EC 3.1.1.5), encoded by SEEH1566_RS38000 or WP_000487686.1.
- 2-Acyl-sn-glycero-3-phosphoglycerol (n-C14:0) + Water => Glycerophosphoglycerol + proton + tetradecanoate (n-C14:0) in the cytosol. Lysophospholipase L2 (2-acylglycerophosphoglycerol, n-C14:0) (EC 3.1.1.5), encoded by SEEH1566_RS38000 or WP_000487686.1.
- 2-Acyl-sn-glycero-3-phosphoglycerol (n-C14:1) + Water => Glycerophosphoglycerol + proton + tetradecenoate (n-C14:1) in the cytosol. Lysophospholipase L2 (2-acylglycerophosphoglycerol, n-C14:1) (EC 3.1.1.5), encoded by SEEH1566_RS38000 or WP_000487686.1.
- 2-Acyl-sn-glycero-3-phosphoglycerol (n-C16:0) + Water => Glycerophosphoglycerol + proton + Hexadecanoate (n-C16:0) in the cytosol. Lysophospholipase L2 (2-acylglycerophosphoglycerol, n-C16:0) (EC 3.1.1.5), encoded by SEEH1566_RS38000 or WP_000487686.1.
- 2-Acyl-sn-glycero-3-phosphoglycerol (n-C16:1) + Water => Glycerophosphoglycerol + proton + Hexadecenoate (n-C16:1) in the cytosol. Lysophospholipase L2 (2-acylglycerophosphoglycerol, n-C16:1) (EC 3.1.1.5), encoded by SEEH1566_RS38000 or WP_000487686.1.
- 2-Acyl-sn-glycero-3-phosphoglycerol (n-C18:0) + Water => Glycerophosphoglycerol + proton + octadecanoate (n-C18:0) in the cytosol. Lysophospholipase L2 (2-acylglycerophosphoglycerol, n-C18:0) (EC 3.1.1.5), encoded by SEEH1566_RS38000 or WP_000487686.1.
- 2-Acyl-sn-glycero-3-phosphoglycerol (n-C18:1) + Water => Glycerophosphoglycerol + proton + octadecenoate (n-C18:1) in the cytosol. Lysophospholipase L2 (2-acylglycerophosphoglycerol, n-C18:1) (EC 3.1.1.5), encoded by SEEH1566_RS38000 or WP_000487686.1.
- Water + Serine phosphoethanolamine <=> O-phosphonatoethanaminium(1-) + proton + L-serine in the cytosol. Serine-phosphoethanolamine ethanolaminephosphohydrolase, encoded by SEEH1566_RS43150 or SEEH1566_RS27070.
- CTP + O-phosphonatoethanaminium(1-) + proton => CDP-ethanolamine(1-) + Diphosphate in the cytosol. Phosphoethanolamine Cytidyltransferase (EC 2.7.7.14), encoded by SEEH1566_RS46315.
- 1-alkyl 2-acylglycerol + CDP-ethanolamine(1-) + proton => 1-alkyl 2-acylglycerol 3-phosphoethanolamine + CMP + Water in the cytosol. Alkyl Acylglycerol Phosphoethanolamine Transferase, encoded by WP_000964138.1 or SEEH1566_RS30765.
- S-Adenosyl-L-methionine + O-phosphonatoethanaminium(1-) <=> N-methylethanolaminium phosphate(1-) + S-Adenosyl-L-homocysteine + proton in the cytosol. S-Adenosyl-L-Methionine:Ethanolamine-Phosphate N-Methyltransferase (EC 2.1.1.103), encoded by WP_000138954.1.
- N-methylethanolaminium phosphate(1-) + CTP + proton <=> CDP-N-methylethanolamine + Diphosphate in the cytosol. CTP:N-methylethanolamine-phosphate cytidylyltransferase, encoded by SEEH1566_RS25715 or WP_000741653.1.